Lactobacillus casei strain HZ-1 (Tjmoutinho/Lactobacillus): Fatty acid biosynthesis
Organism: Lacticaseibacillus casei
12 reactions and 5 genes.
The model file names no subsystems; reactions are grouped by the subsystem or pathway that their identifiers have in BiGG, VMH, KEGG or MetaCyc, so a group may be only a fragment of its pathway.

1. [Acyl-carrier-protein] acetyltransferase (rxn05458_c)
   CoA + H+ + hexadecanoyl-acp ⇌ Palmitoyl-CoA + ACP  (cytosol)
   Genes: 1582__SBML_DOTYSBML_DOT__peg_._2620

2. Malonyl-CoA:[acyl-carrier-protein] S-malonyltransferase (rxn05465_c), EC 2.3.1.39, 2.3.1.85, 2.3.1.86
   H+ + Malonyl-CoA + ACP ⇌ CoA + Malonyl-acyl-carrierprotein-  (cytosol)
   Genes: 1582__SBML_DOTYSBML_DOT__peg_._2620

3. butyryl-[acyl-carrier protein]:malonyl-[acyl-carrier-protein] C-acyltransferase (decarboxylating) (rxn05346_c), EC 2.3.1.179, 2.3.1.180, 2.3.1.41
   Butyryl-ACP + Malonyl-acyl-carrierprotein- → CO2 + 3-Oxohexanoyl-[acp] + ACP  (cytosol)
   Genes: 1582__SBML_DOTYSBML_DOT__peg_._2618 and 1582__SBML_DOTYSBML_DOT__peg_._2623

4. acetyl-CoA:[acyl-carrier-protein] S-acetyltransferase (rxn05349_c), EC 2.3.1.179, 2.3.1.180, 2.3.1.38
   Acetyl-CoA + ACP ⇌ CoA + Acetyl-ACP  (cytosol)
   Genes: 1582__SBML_DOTYSBML_DOT__peg_._2618 and 1582__SBML_DOTYSBML_DOT__peg_._2623

5. Acyl-[acyl-carrier-protein]:malonyl-[acyl-carrier-protein] C-acyltransferase (decarboxylating) (rxn05347_c), EC 2.3.1.179, 2.3.1.180, 2.3.1.41
   Malonyl-acyl-carrierprotein- + Acetyl-ACP → CO2 + Acetoacetyl-ACP + ACP  (cytosol)
   Genes: 1582__SBML_DOTYSBML_DOT__peg_._2618 and 1582__SBML_DOTYSBML_DOT__peg_._2623

6. hexanoyl-[acyl-carrier protein]:malonyl-[acyl-carrier-protein] C-acyltransferase (decarboxylating) (rxn05350_c), EC 2.3.1.179, 2.3.1.180, 2.3.1.41
   H+ + Hexanoyl-ACP + Malonyl-acyl-carrierprotein- → CO2 + 3-oxooctanoyl-acp + ACP  (cytosol)
   Genes: 1582__SBML_DOTYSBML_DOT__peg_._2618 and 1582__SBML_DOTYSBML_DOT__peg_._2623

7. Decanoyl-[acyl-carrier protein]:malonyl-[acyl-carrier-protein] C-acyltransferase (decarboxylating) (rxn05348_c), EC 2.3.1.179, 2.3.1.180, 2.3.1.41
   Decanoyl-ACP + Malonyl-acyl-carrierprotein- → CO2 + 3-oxododecanoyl-acp + ACP  (cytosol)
   Genes: 1582__SBML_DOTYSBML_DOT__peg_._2618 and 1582__SBML_DOTYSBML_DOT__peg_._2623

8. dodecanoyl-[acyl-carrier-protein]:malonyl-[acyl-carrier-protein] C-acyltransferase (decarboxylating) (rxn05345_c), EC 2.3.1.179, 2.3.1.180, 2.3.1.41
   Dodecanoyl-ACP + Malonyl-acyl-carrierprotein- → CO2 + 3-oxotetradecanoyl-acp + ACP  (cytosol)
   Genes: 1582__SBML_DOTYSBML_DOT__peg_._2618 and 1582__SBML_DOTYSBML_DOT__peg_._2623

9. Tetradecanoyl-[acyl-carrier protein]:malonyl-[acyl-carrier-protein] C-acyltransferase (decarboxylating) (rxn05344_c), EC 2.3.1.179, 2.3.1.180, 2.3.1.41
   Myristoyl-ACP + Malonyl-acyl-carrierprotein- → CO2 + 3-oxohexadecanoyl-acp + ACP  (cytosol)
   Genes: 1582__SBML_DOTYSBML_DOT__peg_._2618 and 1582__SBML_DOTYSBML_DOT__peg_._2623

10. Octanoyl-[acyl-carrier protein]:malonyl-[acyl-carrier-protein] C-acyltransferase (decarboxylating) (rxn05343_c), EC 2.3.1.179, 2.3.1.180, 2.3.1.41
   Octanoyl-ACP + Malonyl-acyl-carrierprotein- → CO2 + 3-oxodecanoyl-acp + ACP  (cytosol)
   Genes: 1582__SBML_DOTYSBML_DOT__peg_._2618 and 1582__SBML_DOTYSBML_DOT__peg_._2623

11. Palmitate:CoA ligase (AMP-forming) (rxn00947_c), EC 6.2.1.3
   ATP + CoA + Palmitate → PPi + AMP + H+ + Palmitoyl-CoA  (cytosol)
   Genes: 1582__SBML_DOTYSBML_DOT__peg_._519

12. Acetyl-CoA:carbon-dioxide ligase (ADP-forming) (rxn00533_c), EC 6.4.1.2
   ATP + Acetyl-CoA + H2CO3 ⇌ ADP + Phosphate + H+ + Malonyl-CoA  (cytosol)
   Genes: 1582__SBML_DOTYSBML_DOT__peg_._2025